1946066.0 (lanl/friendlyNets): Alanine, aspartate and glutamate metabolism
Organism: Atopobium sp. UBA2090
13 reactions and 18 genes.
The model file names no subsystems; reactions are grouped by the subsystem or pathway that their identifiers have in BiGG, VMH, KEGG or MetaCyc, so a group may be only a fragment of its pathway.

1. Carbon-dioxide:ammonia ligase (ADP-forming,carbamate-phosphorylating) (rxn00113_c0), EC 6.3.4.16, 6.3.4.16-
   H2O + 2 ATP + CO2 + NH3 => Carbamoylphosphate + 2 ADP + Phosphate + 3 H+  (cytosol)
   Genes: QUC04601.1

2. L-Asparagine amidohydrolase (rxn00342_c0), EC 3.5.1.1, 3.5.1.38
   L-Asparagine + H2O => NH3 + L-Aspartate  (cytosol)
   Genes: QUC03941.1

3. L-Aspartic acid:oxygen oxidoreductase (deaminating) (rxn00262_c0), EC 1.4.3.16, 1.4.3.2
   O2 + H2O + L-Aspartate => NH3 + H2O2 + Oxaloacetate  (cytosol)
   Genes: QUC02229.1

4. L-Aspartate:2-oxoglutarate aminotransferase (rxn00260_c0), EC 2.6.1.1
   2-Oxoglutarate + L-Aspartate <=> L-Glutamate + Oxaloacetate  (cytosol)
   Genes: QUC03272.1 or QUC03410.1 or QUC04519.1 or QUC03272.1

5. L-Alanine:2-oxoglutarate aminotransferase (rxn00191_c0), EC 2.6.1.2
   2-Oxoglutarate + L-Alanine <=> Pyruvate + L-Glutamate  (cytosol)
   Genes: QUC04985.1

6. L-glutamine:D-fructose-6-phosphate isomerase (deaminating) (rxn00555_c0), EC 2.6.1.16
   L-Glutamine + D-fructose-6-phosphate <=> L-Glutamate + D-Glucosamine phosphate  (cytosol)
   Genes: QUC04620.1

7. L-Glutamate:ammonia ligase (ADP-forming) (rxn00187_c0), EC 6.3.1.2
   ATP + NH3 + L-Glutamate => ADP + Phosphate + L-Glutamine + H+  (cytosol)
   Genes: QUC02741.1 or QUC02725.1

8. L-Glutamine amidohydrolase (rxn00189_c0), EC 3.5.1.2, 3.5.1.38, 6.3.5.4
   H2O + L-Glutamine => NH3 + L-Glutamate  (cytosol)
   Genes: QUC05004.1 or QUC04911.1 or QUC04765.1

9. L-Glutamate:NADP+ oxidoreductase (deaminating) (rxn00184_c0), EC 1.4.1.3, 1.4.1.4
   H2O + NADP + L-Glutamate <=> NADPH + NH3 + 2-Oxoglutarate + H+  (cytosol)
   Genes: QUC04764.1 or QUC03025.1 or QUC03163.1

10. L-Glutamate:NADP+ oxidoreductase (transaminating) (rxn00085_c0), EC 1.4.1.13
   NADP + 2 L-Glutamate <=> NADPH + 2-Oxoglutarate + L-Glutamine + H+  (cytosol)
   Genes: QUC03163.1 and QUC03025.1

11. L-glutamine:D-fructose-6-phosphate isomerase (deaminating) (rxn15064_c0), EC 2.6.1.16
   L-Glutamine + 6-O-phosphonato-beta-D-fructofuranose => L-Glutamate + D-Glucosamine phosphate  (cytosol)

12. L-Citrulline:L-aspartate ligase (AMP-forming) (rxn01434_c0), EC 6.3.4.5
   ATP + L-Aspartate + Citrulline => PPi + AMP + 2 H+ + L-Argininosuccinate  (cytosol)
   Genes: QUC03445.1

13. 2-(Nomega-L-arginino)succinate arginine-lyase (fumarate-forming) (rxn00802_c0), EC 4.3.2.1
   L-Argininosuccinate <=> L-Arginine + Fumarate  (cytosol)
   Genes: QUC03446.1

Genes: QUC02229.1, QUC04985.1, QUC03446.1, QUC04620.1, QUC02741.1, QUC02725.1, QUC04601.1, QUC05004.1, QUC04911.1, QUC04765.1, QUC04764.1, QUC03025.1, QUC03163.1, QUC03272.1, QUC03410.1, QUC04519.1, QUC03445.1, QUC03941.1